NT5009 (franciscozorrilla/melanie_screen_GEMs): Exchange and demand reactions
Organism: an organism or community that the file does not name
208 reactions.

Boundary reactions, extracellular space, both ways: (S)-Propane-1,2-diol; D-Glucose; H2O; 1,4-alpha-D-glucan; H+; Bicarbonate; 2 Hydroxymethyl phenol; 2-Phosphoglycolate; L-Leucine; 3-Methylbutanoic acid; 4-Hydroxybenzaldehyde; 4-Hydroxy-benzyl alcohol; 4-Hydroxybenzoate; L-Alanine; Chloride; L-alanine-D-glutamate-meso-2,6-diaminoheptanedioate-D-alanine; 5-Methylthio-D-ribose; Dextrin; L-Arabinose; Acetoacetate; Acetaldehyde; N-Acetyl-D-glucosamine; Acetate; Choline; N-Acetyl-D-mannosamine; Phosphate; Riboflavin; R Acetoin; Ammonium; L-Malate; D-Alanyl-D-alanine; L-Cysteine; D-Alanine; L-Glutamine; Glycine; L-Threonine; L-Arginine; Cys-Gly; Maltose; Maltotriose; Starch n=1200 repeat units (300 repeat units amylose, 900 repeat units amylopectin, corresponds to potatoe starch); Amylose (n=300 repeat units, alpha-1,4-glc); N-Acetyl-D-glucosamine(anhydrous)N-Acetylmuramic acid; D Arabinose; Fe3+; Arbutin; L-Lysine; Ornithine; L-Aspartate; Arsenite; Arsenate; Potassium; L-Proline; Cellobiose; Methanol; Butanol; Butyrate (n-C4:0); Benzoate; Calcium; 1,5-Diaminopentane; Choline sulfate; N,N'-diacetylchitobiose; Citrate; Magnesium; Mn2+; Co2+; Zinc; Succinate; Formate; Oxalate; CO2; L-Carnitine; Cu2+; Cu+; O2; L-Glutamate; Decanoate (n-C10:0); Deoxycytidine; Dihydroxyacetone; Dimethyl sulfide; Dimethyl sulfoxide; Deoxyribose; D-Serine; D-Galacturonate; Ethanolamine; Ethanol; H2; Fe2+; Folate; D-Fructose; Sn-Glycero-3-phosphocholine; Sn-Glycero-3-phosphoethanolamine; Glycerophosphoglycerol; Sn-Glycero-3-phospho-1-inositol; Glycerophosphoserine; D-Galactose; Beta D-Galactose; Galactomannan(n=4 repeat units mannose, alpha-1,4 man); Galactomannan(n=6 repeat units mannose, alpha-1,4 man); Galactitol; D-Glucosamine; Reduced glutathione; Glucomannan (n=4 repeat units, glc beta-1,4 man); Glucomannan (n=6 repeat units, glc beta-1,4 man); D-Glucuronate; Beta-1,3/1,4-glucan (Barley, n=6, Glc beta1->3,4 Glc); Beta-1,3/1,4-glucan (Barley, n=4, Glc beta1->3,4 Glc); Glycerol 3-phosphate; Glycine betaine; Glycolate; Glycogen (n=1500 repeat units) (glc alpha 1,4/6 glc); Glycerol; 4-Amino-4-deoxy-L-arabinose modified core oligosaccharide lipid A (G. metallireducens, variant 2); Guanine; Hydrogen sulfide; 3-hydroxycinnamic acid; Protoheme; L-Histidine; 4-Hydroxyphenylacetate; Hydroquinone; Hypoxanthine; Hexanoate (n-C6:0); Taurine; L-Isoleucine; Myo-Inositol; Alpha L Arabinan; Lactose; L-Lactate; Laminaribiose; Laminarin (n=30 repeat units, beta -1,3 glc); Maltoheptaose; Maltotetraose; D-Mannose; Two linked disacharide pentapeptide murein units (uncrosslinked, middle of chain); Two disacharide linked murein units, pentapeptide crosslinked tetrapeptide (A2pm->D-ala) (middle of chain); Two disacharide linked murein units, pentapeptide corsslinked tripeptide (A2pm->A2pm) (middle of chain); Three linked disacharide pentapeptide murein units (uncrosslinked, middle of chain); Three disacharide linked murein units (pentapeptide crosslinked tetrapeptide (A2pm->D-ala) tetrapeptide corsslinked tetrapeptide (A2pm->D-ala)) (middle of chain); Two disacharide linked murein units, tetrapeptide corsslinked tetrapeptide (A2pm->D-ala) (middle of chain); Three disacharide linked murein units (tetrapeptide crosslinked tetrapeptide (A2pm->D-ala) & tetrapeptide corsslinked tetrapeptide (A2pm->D-ala)) (middle of chain); Two linked disacharide pentapeptide and tetrapeptide murein units (uncrosslinked, middle of chain); Two linked disacharide tetrapeptide murein units (uncrosslinked, middle of chain); Two linked disacharide tetrapeptide and tripeptide murein units (uncrosslinked, middle of chain); Two linked disacharide pentapeptide and tripeptide murein units (uncrosslinked, middle of chain); Melibiose; L-Methionine; L Methionine S oxide; L methionine R oxide; D-Mannitol; Molybdate.

Boundary reactions, extracellular space, both ways: Undecaprenyl-diphospho-N-acetylmuramoyl-(N-acetylglucosamine)-L-ala-D-glu-meso-2,6-diaminopimeloyl-D-ala-D-ala; Undecaprenyl diphosphate; Methanesulfonate; Nitrous oxide; Nitrogen; Nitrite; Nitrate; Nitric oxide; Undecaprenyl diphosphate galactose-rhamnose-mannose-abequose-acetyl; Octanoate (n-C8:0); Phenylacetic acid; Phthiocerol dimycocerosate A (Mtb); Propionate (n-C3:0); L-Prolinylglycine; Putrescine; Pullulan (n=1200 repeat units, alpha-1,4 and alph-1,6 bounds); Pyridoxine; Pyruvate; Sulfate; Urate; L-Valine; Raffinose; Ribitol; Spermidine; Urea; D-Ribose; L-Rhamnose; Salmochelin-S4-Fe-III; Salmochelin-S4; Salicin; D-Sorbitol; Sulfite; Sulfur; Sucrose; L-tartrate; Thiamin; Thymine; Toluene; Trehalose; Thiosulfate; Undecaprenyl phosphate; Uracil; Xanthine; Xylan (4 backbone units, 1 glcur side chain); Xylotriose; D-Xylose; Xylobiose; L-Xylulose.

Boundary reactions, cytosol, leaves the system: 2-Octaprenyl-6-hydroxyphenol; P-Cresol; 4-Hydroxy-benzyl alcohol; 5'-deoxyribose; Aminoacetaldehyde; Lipoate (protein bound); Molybdate; Molybdopterin cytosine dinucleotide; (2R,4S)-2-methyl-2,3,3,4-tetrahydroxytetrahydrofuran; Siroheme.